One subsystem of Gut microbiome atlas model msp_1168, a genome-scale metabolic model of Peptoniphilus harei (metagenomic species pangenome msp_1168): 4 reactions.
The model file names no subsystems; reactions are grouped by the subsystem or pathway that their identifiers have in BiGG, VMH, KEGG or MetaCyc, so a group may be only a fragment of its pathway.

1. Acetyl-CoA:orthophosphate acetyltransferase, EC 2.3.1.8
   Phosphate + Acetyl-CoA + H+ <-> CoA + Acetylphosphate  (cytosol)

2. ATP:acetate phosphotransferase, EC 2.7.2.1, 2.7.2.15
   ADP + Acetylphosphate -> ATP + Acetate + H+  (cytosol)

3. rxn01758
   H2O + NAD + 3-Sulfinoalanine -> NADH + H+ + L-Cysteate  (cytosol)

4. (5-Glutamyl)-peptide:amino-acid 5-glutamyltransferase, EC 2.3.2.2
   H+ + Taurine + (5-L-Glutamyl)-peptide <-> 5-Glutamyl-taurine + Peptide  (cytosol)

Subsystem: Taurine and hypotaurine metabolism